Model Exported from COBRA Toolbox (hongzhonglu/yeast_GEM_multi_omics_analysis): Galactose metabolism
Organism: Saccharomyces cerevisiae S288C
5 reactions and 2 genes.

1. UTP-glucose-1-phosphate uridylyltransferase (r_1084)
   D-glucose 1-phosphate + H+ + UTP ⇌ diphosphate + UDP-D-glucose  (cytoplasm)
   Genes: YHL012W or UGP1 [YKL035W]
   Note: MetaNetX ID curated (PR #220)

2. ATP:D-tagatose 6-phosphotransferase (r_4393)
   ATP + D-tagatose → ADP + H+ + D-tagatofuranose 6-phosphate  (cytoplasm)

3. D-tagatose 6-phosphate 4-epimerase (r_4394)
   D-tagatofuranose 6-phosphate ⇌ D-fructose 6-phosphate  (cytoplasm)
   Note: added after the Biolog update (PR #149); D-tagatose_C Source

4. a-galactosidase (stachyose) (r_4585)
   H2O + stachyose → D-galactose + raffinose  (cytoplasm)
   Note: metabolites observed in metabolomics data (PR #156)

5. stachyose synthase (r_4586)
   sucrose + stachyose → 2 raffinose  (cytoplasm)
   Note: metabolites observed in metabolomics data (PR #156)